Path2Models BMID000000140229: Nitrogen metabolism
Organism: Corynebacterium diphtheriae (strain VA01)
20 reactions and 22 genes.
The model assigns no subsystems; reactions are grouped by the KEGG pathway of their KEGG reaction, so a group may be only a fragment of its pathway. Arrows are two-way because the pipeline did not curate directions.

- H(+) + L-glutamine zwitterion + ADP + phosphate ⇌ NH4(+) + ATP + L-glutamate in the intracellular. L-Glutamate:ammonia ligase (ADP-forming) (EC 6.3.1.2), encoded by CDVA01_1517 or CDVA01_1530 or MetaCyc_GHYD_1555_MONOMER or MetaCyc_GHYD_1568_MONOMER.
- H2O + NADP(+) + L-glutamate ⇌ H(+) + NH4(+) + 2-oxoglutarate + NADPH in the intracellular. L-Glutamate:NADP+ oxidoreductase (deaminating) (EC 1.4.1.13, 1.4.1.2, 1.4.1.3, 1.4.1.4), encoded by CDVA01_1422 or MetaCyc_GHYD_1460_MONOMER.
- H2O + NAD(+) + L-glutamate ⇌ H(+) + NADH(2-) + NH4(+) + 2-oxoglutarate in the intracellular. L-glutamate:NAD+ oxidoreductase (deaminating) (EC 1.4.1.2, 1.4.1.3, 1.4.1.4), encoded by CDVA01_1422.
- H(+) + NADH(2-) + 2-oxoglutarate + L-glutamine zwitterion ⇌ NAD(+) + 2 L-glutamate in the intracellular. L-glutamate:NAD+ oxidoreductase (transaminating) (EC 1.4.1.14), encoded by CDVA01_1422 or CDVA01_1503.
- H(+) + 2-oxoglutarate + L-glutamine zwitterion + NADPH ⇌ NADP(+) + 2 L-glutamate in the intracellular. L-Glutamate:NADP+ oxidoreductase (transaminating) (EC 1.4.1.13), encoded by CDVA01_1422 or CDVA01_1503.
- H(+) + nitrate + NADPH ⇌ nitrite + H2O + NADP(+) in the intracellular. nitrite:NADP+ oxidoreductase (EC 1.7.1.1, 1.7.1.2, 1.7.1.3), encoded by CDVA01_0387 or CDVA01_0388 or CDVA01_0389 or CDVA01_0390 or MetaCyc_GHYD_405_MONOMER or MetaCyc_GHYD_406_MONOMER or MetaCyc_GHYD_407_MONOMER or MetaCyc_GHYD_408_MONOMER.
- H2O + NADP(+) + dinitrogen oxide ⇌ H(+) + 2 nitric oxide + NADPH in the intracellular. nitrous-oxide:NADP+ oxidoreductase (EC 1.7.1.14, 1.7.2.5), encoded by CDVA01_2055 or MetaCyc_GHYD_2115_MONOMER.
- H2O + nitric oxide + ferricytochrome c ⇌ H(+) + nitrite + ferrocytochrome c in the intracellular. nitric-oxide:ferricytochrome-c oxidoreductase (EC 1.7.2.1), encoded by CDVA01_1723.
- H2O + 2 ferricytochrome c + dinitrogen oxide ⇌ 2 H(+) + 2 nitric oxide + 2 ferrocytochrome c in the intracellular. nitrous-oxide:ferricytochrome-c oxidoreductase (EC 1.7.2.5), encoded by CDVA01_2055.
- H2O + nitric oxide + an oxidized azurin ⇌ H(+) + nitrite + a reduced azurin in the intracellular. nitric-oxide:oxidized azurin oxidoreductase (EC 1.7.2.1), encoded by CDVA01_1723.
- nitrite + H2O + an oxidized electron acceptor ⇌ nitrate + AH2 in the intracellular. nitrite:acceptor oxidoreductase (EC 1.7.99.4), encoded by CDVA01_0387 or CDVA01_0388 or CDVA01_0389 or CDVA01_0390 or MetaCyc_GHYD_405_MONOMER or MetaCyc_GHYD_406_MONOMER or MetaCyc_GHYD_407_MONOMER or MetaCyc_GHYD_408_MONOMER.
- nitrite + 2 oxidized ferredoxin + H2O ⇌ 2 reduced ferredoxin + nitrate in the intracellular. nitrite:ferredoxin oxidoreductase (EC 1.7.7.2), encoded by CDVA01_0387 or CDVA01_0388 or CDVA01_0389 or CDVA01_0390 or MetaCyc_GHYD_405_MONOMER or MetaCyc_GHYD_406_MONOMER or MetaCyc_GHYD_407_MONOMER or MetaCyc_GHYD_408_MONOMER.
- 8 H(+) + 8 reduced ferredoxin + 16 H2O + 16 ATP + dinitrogen ⇌ 2 NH4(+) + 8 oxidized ferredoxin + 16 ADP + 16 phosphate + H2 in the intracellular. reduced ferredoxin:dinitrogen oxidoreductase (ATP-hydrolysing) (EC 1.18.6.1), encoded by MetaCyc_GHYD_2175_MONOMER.
- H2O + dinitrogen oxide ⇌ NH4(+) + nitric oxide in the intracellular. R09809 (EC 1.7.1.14), encoded by CDVA01_2055.
- 3 H(+) + carbamoyl phosphate(2-) + 2 ADP + phosphate ⇌ CO(2) + NH4(+) + H2O + 2 ATP in the intracellular. Carbon-dioxide:ammonia ligase (ADP-forming,carbamate-phosphorylating) (EC 6.3.4.16), encoded by MetaCyc_GHYD_1235_MONOMER or MetaCyc_GHYD_1236_MONOMER.
- H(+) + bicarbonate ⇌ CO(2) + H2O in the intracellular. carbonate hydro-lyase (carbon-dioxide-forming) (EC 1.6.5.4, 4.2.1.1), encoded by CDVA01_1806.
- 5 H(+) + nitrite + 3 NADPH ⇌ NH4(+) + 2 H2O + 3 NADP(+) in the intracellular. Nitrite reductase (NAD(P)H) (EC 1.7.1.4), no gene assigned.
- H2O + dinitrogen oxide + NAD(+) ⇌ H(+) + NADH(2-) + 2 nitric oxide in the intracellular. nitrous-oxide:NAD+ oxidoreductase (EC 1.7.1.14, 1.7.2.5, 1.7.99.7), encoded by CDVA01_2055.
- H(+) + NADH(2-) + nitrate ⇌ nitrite + H2O + NAD(+) in the intracellular. nitrite:NAD+ oxidoreductase (EC 1.17.3.2, 1.7.1.1, 1.7.1.2), encoded by CDVA01_0387 or CDVA01_0388 or CDVA01_0389 or CDVA01_0390.
- dinitrogen oxide + dinitrogen ⇌ hydrogen azide + nitric oxide in the intracellular. R09808 (EC 1.7.1.14), encoded by CDVA01_2055.

Genes: CDVA01_1422, MetaCyc_GHYD_1460_MONOMER, CDVA01_1517, CDVA01_1530, MetaCyc_GHYD_1555_MONOMER, MetaCyc_GHYD_1568_MONOMER, CDVA01_0387, CDVA01_0388, CDVA01_0389, CDVA01_0390, MetaCyc_GHYD_405_MONOMER, MetaCyc_GHYD_406_MONOMER, MetaCyc_GHYD_407_MONOMER, MetaCyc_GHYD_408_MONOMER, CDVA01_1723, CDVA01_1806, CDVA01_2055, CDVA01_1503, MetaCyc_GHYD_2115_MONOMER, MetaCyc_GHYD_1235_MONOMER, MetaCyc_GHYD_1236_MONOMER, MetaCyc_GHYD_2175_MONOMER